Pathway: Biosynthesis of cofactors - Gloeomargarita lithophora (part 2 of 2)
KEGG pathway glt01240
Organism: Gloeomargarita lithophora (Prokaryotes > Bacteria > Cyanobacteriota > Gloeomargarita)
Projected from a reference pathway through KEGG orthologs, so not all of it need apply to this organism.

Cobalamin biosynthesis, cobyrinate a,c-diamide => cobalamin (module M00122, partly present)
3. Adenosyl cobyrinate hexaamide => Adenosyl cobinamide. ATP + Adenosyl cobyrinate hexaamide + (R)-1-Aminopropan-2-ol <=> ADP + Orthophosphate + Adenosyl cobinamide (R07302, EC 6.3.1.10). Catalysed by adenosylcobinamide-phosphate synthase: cobD (GlitD10_0170).
4. Adenosyl cobinamide => Adenosyl cobinamide phosphate. Adenosyl cobinamide + ATP <=> Adenosyl cobinamide phosphate + ADP (R05221, EC 2.7.1.156). Catalysed by adenosylcobinamide kinase / adenosylcobinamide-phosphate guanylyltransferase: cobU (GlitD10_2757). Alternatively: Adenosyl cobinamide + GTP <=> Adenosyl cobinamide phosphate + GDP (R06558, EC 2.7.1.156). Catalysed by adenosylcobinamide kinase / adenosylcobinamide-phosphate guanylyltransferase: cobU.
- Alternative to steps 3-4: Adenosyl cobyrinate hexaamide => Adenosyl cobinamide phosphate. Adenosyl cobyrinate hexaamide + D-1-Aminopropan-2-ol O-phosphate + ATP <=> Adenosyl cobinamide phosphate + ADP + Orthophosphate (R06529, EC 6.3.1.10). Catalysed by adenosylcobinamide-phosphate synthase: cobD.
5. Adenosyl cobinamide phosphate => Adenosine-GDP-cobinamide. Adenosyl cobinamide phosphate + GTP <=> Adenosine-GDP-cobinamide + Diphosphate (R05222, EC 2.7.7.62). Catalysed by adenosylcobinamide kinase / adenosylcobinamide-phosphate guanylyltransferase: cobU.
6. New starting compound: Dimethylbenzimidazole => N1-(5-Phospho-alpha-D-ribosyl)-5,6-dimethylbenzimidazole. Reaction R04148. No gene is listed for this step.
7. N1-(5-Phospho-alpha-D-ribosyl)-5,6-dimethylbenzimidazole => alpha-Ribazole. Reaction R04594. No gene is listed for this step.
8. Adenosine-GDP-cobinamide + alpha-Ribazole => Cobamide coenzyme. Cobamide coenzyme + GMP <=> Adenosine-GDP-cobinamide + alpha-Ribazole (R05223, EC 2.7.8.26). Catalysed by adenosylcobinamide-GDP ribazoletransferase: cobV (GlitD10_1904).

De novo pyrimidine biosynthesis, glutamine (+ PRPP) => UMP (module M00051, partly present)
1. L-Glutamine => Carbamoyl phosphate. 2 ATP + L-Glutamine + HCO3- + H2O <=> 2 ADP + Orthophosphate + L-Glutamate + Carbamoyl phosphate (R00575, EC 6.3.5.5). Catalysed by carbamoyl-phosphate synthase large subunit: GlitD10_2908; carbamoyl-phosphate synthase small subunit: GlitD10_0109.
2. Carbamoyl phosphate => N-Carbamoyl-L-aspartate. Carbamoyl phosphate + L-Aspartate <=> Orthophosphate + N-Carbamoyl-L-aspartate (R01397, EC 2.1.3.2). Catalysed by aspartate carbamoyltransferase catalytic subunit: GlitD10_0692.
3. N-Carbamoyl-L-aspartate => (S)-Dihydroorotate. (S)-Dihydroorotate + H2O <=> N-Carbamoyl-L-aspartate (R01993, EC 3.5.2.3). Catalysed by dihydroorotase: pyrC-1 (GlitD10_0315), pyrC-2 (GlitD10_0652).
4. (S)-Dihydroorotate => Orotate. (S)-Dihydroorotate + Quinone <=> Orotate + Hydroquinone (R01868, EC 1.3.5.2). Catalysed by dihydroorotate dehydrogenase: pyrD (GlitD10_2836).
5. Orotate + 5-Phospho-alpha-D-ribose 1-diphosphate => Orotidine 5'-phosphate. Orotidine 5'-phosphate + Diphosphate <=> Orotate + 5-Phospho-alpha-D-ribose 1-diphosphate (R01870, EC 2.4.2.10). Catalysed by orotate phosphoribosyltransferase: pyrE (GlitD10_1834).
6. Orotidine 5'-phosphate => UMP. Orotidine 5'-phosphate <=> UMP + CO2 (R00965, EC 4.1.1.23). Catalysed by orotidine-5'-phosphate decarboxylase: pyrF (GlitD10_1143).

Ubiquinone biosynthesis, prokaryotes, chorismate (+ polyprenyl-PP) => ubiquinol (module M00117, partly present)
1. Chorismate <=> 4-Hydroxybenzoate. 4-Hydroxybenzoate + Pyruvate <=> Chorismate (R01302, EC 4.1.3.40). Catalysed by chorismate lyase: GlitD10_1839.
2. 4-Hydroxybenzoate + all-trans-Polyprenyl diphosphate => 4-Hydroxy-3-polyprenylbenzoate. all-trans-Polyprenyl diphosphate + 4-Hydroxybenzoate <=> 4-Hydroxy-3-polyprenylbenzoate + Diphosphate (R05000, EC 2.5.1.39). Catalysed by 4-hydroxybenzoate polyprenyltransferase: ubiA (GlitD10_2974).
3. 4-Hydroxy-3-polyprenylbenzoate => 2-Polyprenylphenol. 2-Polyprenylphenol + CO2 <=> 4-Hydroxy-3-polyprenylbenzoate (R04985, EC 4.1.1.98). Catalysed by 4-hydroxy-3-polyprenylbenzoate decarboxylase: ubiD (GlitD10_0725); flavin prenyltransferase: ubiX (GlitD10_0884).
4. 2-Polyprenylphenol => 2-Polyprenyl-6-hydroxyphenol. Reaction R08768. No gene is listed for this step.
5. 2-Polyprenyl-6-hydroxyphenol => 2-Polyprenyl-6-methoxyphenol. 2-Polyprenyl-6-hydroxyphenol + S-Adenosyl-L-methionine <=> 2-Polyprenyl-6-methoxyphenol + S-Adenosyl-L-homocysteine (R08769, EC 2.1.1.222). Catalysed by 2-polyprenyl-6-hydroxyphenyl methylase / 3-demethylubiquinone-9 3-methyltransferase: ubiG (GlitD10_2478).
6. 2-Polyprenyl-6-methoxyphenol => 2-Methoxy-6-all-trans-polyprenyl-1,4-benzoquinol. 2-Polyprenyl-6-methoxyphenol + Oxygen <=> 2-Methoxy-6-all-trans-polyprenyl-1,4-benzoquinol + H2O (R12658, EC 1.14.13.-). Catalysed by 2-octaprenyl-6-methoxyphenol hydroxylase: ubiH (GlitD10_1695).
7. 2-Methoxy-6-all-trans-polyprenyl-1,4-benzoquinol => 5-Methoxy-2-methyl-3-(all-trans-polyprenyl)benzene-1,4-diol. Reaction R09737. No gene is listed for this step.
8. 5-Methoxy-2-methyl-3-(all-trans-polyprenyl)benzene-1,4-diol => 3-Demethylubiquinol. Reaction R12067. No gene is listed for this step.
9. 3-Demethylubiquinol => Ubiquinol. S-Adenosyl-L-methionine + 3-Demethylubiquinol <=> S-Adenosyl-L-homocysteine + Ubiquinol (R12657, EC 2.1.1.64). Catalysed by 2-polyprenyl-6-hydroxyphenyl methylase / 3-demethylubiquinone-9 3-methyltransferase: ubiG.

Thiamine biosynthesis, prokaryotes, AIR (+ DXP/glycine) => TMP/TPP (module M00895, partly present)
1. Sulfur-carrier protein => Adenylyl-[sulfur-carrier protein]. Reaction R07459. No gene is listed for this step.
2. Adenylyl-[sulfur-carrier protein] => Thiocarboxy-[sulfur-carrier protein]. Reaction R07461. No gene is listed for this step.
3. New starting compound: Glycine => Iminoglycine. Glycine + Oxygen <=> Iminoglycine + Hydrogen peroxide (R07463, EC 1.4.3.19). Catalysed by glycine oxidase: thiO (GlitD10_1663).
4. 1-Deoxy-D-xylulose 5-phosphate + Iminoglycine + Thiocarboxy-[sulfur-carrier protein] => 2-[(2R,5Z)-2-Carboxy-4-methylthiazol-5(2H)-ylidene]ethyl phosphate. 1-Deoxy-D-xylulose 5-phosphate + Iminoglycine + Thiocarboxy-[sulfur-carrier protein] <=> 2-[(2R,5Z)-2-Carboxy-4-methylthiazol-5(2H)-ylidene]ethyl phosphate + Sulfur-carrier protein + 2 H2O (R10247, EC 2.8.1.10). Catalysed by thiazole synthase: thiG (GlitD10_1849).
5. 2-[(2R,5Z)-2-Carboxy-4-methylthiazol-5(2H)-ylidene]ethyl phosphate => 2-(2-Carboxy-4-methylthiazol-5-yl)ethyl phosphate. Reaction R09977. No gene is listed for this step.
6. New starting compound: Aminoimidazole ribotide => 4-Amino-2-methyl-5-(phosphooxymethyl)pyrimidine. Aminoimidazole ribotide + S-Adenosyl-L-methionine <=> 4-Amino-2-methyl-5-(phosphooxymethyl)pyrimidine + 5'-Deoxyadenosine + L-Methionine + Formate + CO (R03472, EC 4.1.99.17). Catalysed by phosphomethylpyrimidine synthase: thiC (GlitD10_1465).
7. 4-Amino-2-methyl-5-(phosphooxymethyl)pyrimidine => 4-Amino-5-hydroxymethyl-2-methylpyrimidine diphosphate. Reaction R04509. No gene is listed for this step.
8. 4-Amino-5-hydroxymethyl-2-methylpyrimidine diphosphate + 2-(2-Carboxy-4-methylthiazol-5-yl)ethyl phosphate => Thiamin monophosphate. 4-Amino-5-hydroxymethyl-2-methylpyrimidine diphosphate + 2-(2-Carboxy-4-methylthiazol-5-yl)ethyl phosphate <=> Thiamin monophosphate + Diphosphate + CO2 (R10712, EC 2.5.1.3). Catalysed by thiamine-phosphate pyrophosphorylase: thiE (GlitD10_1134).
9. Thiamin monophosphate => Thiamin diphosphate. ATP + Thiamin monophosphate <=> ADP + Thiamin diphosphate (R00617, EC 2.7.4.16). Catalysed by thiamine-monophosphate kinase: thiL (GlitD10_0760).

Molybdenum cofactor biosynthesis, GTP => molybdenum cofactor (module M00880, partly present)
1. GTP => (8S)-3',8-Cyclo-7,8-dihydroguanosine 5'-triphosphate. GTP + S-Adenosyl-L-methionine + Reduced acceptor <=> (8S)-3',8-Cyclo-7,8-dihydroguanosine 5'-triphosphate + 5'-Deoxyadenosine + L-Methionine + Acceptor (R09394, EC 4.1.99.22). Catalysed by GTP 3',8-cyclase: moaA (GlitD10_1757).
2. (8S)-3',8-Cyclo-7,8-dihydroguanosine 5'-triphosphate => Precursor Z. (8S)-3',8-Cyclo-7,8-dihydroguanosine 5'-triphosphate + H2O <=> Precursor Z + Diphosphate (R11372, EC 4.6.1.17). Catalysed by cyclic pyranopterin monophosphate synthase: moaC (GlitD10_1758).
3. Precursor Z => Molybdopterin. Precursor Z + 2 Thiocarboxy-[sulfur-carrier protein] <=> Molybdopterin + 2 Sulfur-carrier protein (R09395, EC 2.8.1.12). Catalysed by molybdopterin synthase catalytic subunit: moaE (GlitD10_1760).
4. Molybdopterin => Adenylated molybdopterin. Reaction R09726. No gene is listed for this step.
5. Adenylated molybdopterin => Molybdoenzyme molybdenum cofactor. Adenylated molybdopterin + Molybdate <=> Molybdoenzyme molybdenum cofactor + AMP + H2O (R09735, EC 2.10.1.1). Catalysed by molybdopterin molybdotransferase: moeA (GlitD10_1756).

C1-unit interconversion, prokaryotes (module M00140, partly present)
1. Tetrahydrofolate => 5,10-Methylenetetrahydrofolate. 5,10-Methylenetetrahydrofolate + Glycine + H2O <=> Tetrahydrofolate + L-Serine (R00945, EC 2.1.2.1). Catalysed by glycine hydroxymethyltransferase: GlitD10_2917.
2. 5,10-Methylenetetrahydrofolate <=> 5,10-Methenyltetrahydrofolate. 5,10-Methylenetetrahydrofolate + NADP+ <=> 5,10-Methenyltetrahydrofolate + NADPH (R01220, EC 1.5.1.5). Catalysed by methylenetetrahydrofolate dehydrogenase (NADP+) / methenyltetrahydrofolate cyclohydrolase: folD (GlitD10_0657).
3. 5,10-Methenyltetrahydrofolate <=> 10-Formyltetrahydrofolate. 5,10-Methenyltetrahydrofolate + H2O <=> 10-Formyltetrahydrofolate + H+ (R01655, EC 3.5.4.9). Catalysed by methylenetetrahydrofolate dehydrogenase (NADP+) / methenyltetrahydrofolate cyclohydrolase: folD.
4. 10-Formyltetrahydrofolate => Tetrahydrofolate. Reaction R00943. No gene is listed for this step.

Pantothenate biosynthesis, valine/L-aspartate => pantothenate (module M00119, partly present)
1. L-Valine <=> 3-Methyl-2-oxobutanoic acid. Reaction R01214. No gene is listed for this step.
2. 3-Methyl-2-oxobutanoic acid => 2-Dehydropantoate. 5,10-Methylenetetrahydrofolate + 3-Methyl-2-oxobutanoic acid + H2O <=> Tetrahydrofolate + 2-Dehydropantoate (R01226, EC 2.1.2.11). Catalysed by 3-methyl-2-oxobutanoate hydroxymethyltransferase: panB (GlitD10_1840).
3. 2-Dehydropantoate => (R)-Pantoate. Reaction R02472. No gene is listed for this step.
4. New starting compound: L-Aspartate => beta-Alanine. L-Aspartate <=> beta-Alanine + CO2 (R00489, EC 4.1.1.11). Catalysed by aspartate 1-decarboxylase: panD (GlitD10_1462).
5. (R)-Pantoate + beta-Alanine => Pantothenate. ATP + (R)-Pantoate + beta-Alanine <=> AMP + Diphosphate + Pantothenate (R02473, EC 6.3.2.1). Catalysed by pantoate ligase / CMP/dCMP kinase: panC-cmk (GlitD10_0906).

Further reactions
- 2-Carboxy-1,4-naphthoquinone + Phytyl diphosphate => 2-Phytyl-1,4-naphthoquinone. Phytyl diphosphate + 2-Carboxy-1,4-naphthoquinone <=> 2-Phytyl-1,4-naphthoquinone + Diphosphate + CO2 (R12255, EC 2.5.1.130). Catalysed by 2-carboxy-1,4-naphthoquinone phytyltransferase: menA (GlitD10_2345).
- 2-Phytyl-1,4-naphthoquinone => Demethylphylloquinol. 2-Phytyl-1,4-naphthoquinone + NADPH + H+ <=> Demethylphylloquinol + NADP+ (R11061, EC 1.6.5.12). Catalysed by demethylphylloquinone reductase: ndh (GlitD10_0470).
- Demethylphylloquinol => Phylloquinol. Demethylphylloquinol + S-Adenosyl-L-methionine <=> Phylloquinol + S-Adenosyl-L-homocysteine (R04994, EC 2.1.1.329). Catalysed by demethylphylloquinol methyltransferase: ubiE (GlitD10_0356).
- Coproporphyrin III => Fe-coproporphyrin III. Fe-coproporphyrin III + 2 H+ <=> Coproporphyrin III + Fe2+ (R11329, EC 4.99.1.9). Catalysed by protoporphyrin/coproporphyrin ferrochelatase: GlitD10_0864.
- D-Fructose 6-phosphate => D-Mannose 6-phosphate. D-Mannose 6-phosphate <=> D-Fructose 6-phosphate (R00772, EC 5.3.1.8). Catalysed by mannose-6-phosphate isomerase: manA (GlitD10_1957).
- D-Mannose 1-phosphate => GDP-mannose. GTP + D-Mannose 1-phosphate <=> Diphosphate + GDP-mannose (R00885, EC 2.7.7.13). Catalysed by mannose-1-phosphate guanylyltransferase: GlitD10_0659.
- 7,8-Dihydroneopterin => 6-(Hydroxymethyl)-7,8-dihydropterin. 7,8-Dihydroneopterin <=> Glycolaldehyde + 6-(Hydroxymethyl)-7,8-dihydropterin (R03504, EC 4.1.2.25). Catalysed by 7,8-dihydroneopterin aldolase/epimerase/oxygenase: folB (GlitD10_0139).
- 6-(Hydroxymethyl)-7,8-dihydropterin => Dihydropteroate. 6-(Hydroxymethyl)-7,8-dihydropterin + 4-Aminobenzoate <=> Dihydropteroate + H2O (R03066, EC 2.5.1.15). Catalysed by dihydropteroate synthase: folP (GlitD10_1021).
- 6-Hydroxymethyl-7,8-dihydropterin diphosphate => Dihydropteroate. 6-Hydroxymethyl-7,8-dihydropterin diphosphate + 4-Aminobenzoate <=> Diphosphate + Dihydropteroate (R03067, EC 2.5.1.15). Catalysed by dihydropteroate synthase: folP.
- Dihydropteroate => Dihydrofolate. ATP + Dihydropteroate + L-Glutamate <=> ADP + Orthophosphate + Dihydrofolate (R02237, EC 6.3.2.12, 6.3.2.17). Catalysed by dihydrofolate synthase / folylpolyglutamate synthase: folC (GlitD10_2909).
- UDP-glucose => UDP-glucuronate. UDP-glucose + H2O + 2 NAD+ <=> UDP-glucuronate + 2 NADH + 2 H+ (R00286, EC 1.1.1.22). Catalysed by UDPglucose 6-dehydrogenase: ugd (GlitD10_0389).
- L-Gulonate => L-Gulono-1,4-lactone. L-Gulono-1,4-lactone + H2O <=> L-Gulonate (R02933, EC 3.1.1.17). Catalysed by gluconolactonase: GlitD10_1109.
- 3-Amino-2-oxopropyl phosphate => Pyridoxine phosphate. 3-Amino-2-oxopropyl phosphate + 1-Deoxy-D-xylulose 5-phosphate <=> Pyridoxine phosphate + Orthophosphate + 2 H2O (R05838, EC 2.6.99.2). Catalysed by pyridoxine 5-phosphate synthase: pdxJ (GlitD10_1809).
- Pyridoxine phosphate => Pyridoxal phosphate. Pyridoxine phosphate + Oxygen <=> Hydrogen peroxide + Pyridoxal phosphate (R00278, EC 1.4.3.5). Catalysed by pyridoxamine 5'-phosphate oxidase: GlitD10_1035, GlitD10_1414.
- 5-Amino-6-(1-D-ribitylamino)uracil => 5-Amino-5-(4-hydroxybenzyl)-6-(D-ribitylimino)-5,6-dihydrouracil. 5-Amino-6-(1-D-ribitylamino)uracil + L-Tyrosine + S-Adenosyl-L-methionine <=> 5-Amino-5-(4-hydroxybenzyl)-6-(D-ribitylimino)-5,6-dihydrouracil + Iminoglycine + L-Methionine + 5'-Deoxyadenosine (R12161, EC 2.5.1.147). Catalysed by 5-amino-6-(D-ribitylamino)uracil---L-tyrosine 4-hydroxyphenyl transferase: cofH (GlitD10_1239).
- 5-Amino-5-(4-hydroxybenzyl)-6-(D-ribitylimino)-5,6-dihydrouracil => 7,8-Didemethyl-8-hydroxy-5-deazariboflavin. 5-Amino-5-(4-hydroxybenzyl)-6-(D-ribitylimino)-5,6-dihydrouracil + S-Adenosyl-L-methionine <=> 7,8-Didemethyl-8-hydroxy-5-deazariboflavin + Ammonia + L-Methionine + 5'-Deoxyadenosine (R12162, EC 4.3.1.32). Catalysed by 7,8-didemethyl-8-hydroxy-5-deazariboflavin synthase: cofG (GlitD10_1967).
- 7,8-Diaminononanoate => Dethiobiotin. ATP + 7,8-Diaminononanoate + CO2 <=> ADP + Orthophosphate + Dethiobiotin (R03182, EC 6.3.3.3). Catalysed by dethiobiotin synthetase: bioD.
- (2R)-O-Phospho-3-sulfolactate => (2R)-3-Sulfolactate. (2R)-O-Phospho-3-sulfolactate + H2O <=> (2R)-3-Sulfolactate + Orthophosphate (R05789, EC 3.1.3.71). Catalysed by 2-phosphosulfolactate phosphatase: comB (GlitD10_0674).
- gamma-L-Glutamyl-L-cysteine => Glutathione. ATP + gamma-L-Glutamyl-L-cysteine + Glycine <=> ADP + Orthophosphate + Glutathione (R00497, EC 6.3.2.3). Catalysed by glutathione synthase: gshB (GlitD10_1767).
- 2-Methyl-6-solanyl-1,4-benzoquinol => Plastoquinol-9. S-Adenosyl-L-methionine + 2-Methyl-6-solanyl-1,4-benzoquinol <=> S-Adenosyl-L-homocysteine + Plastoquinol-9 (R10709, EC 2.1.1.295). Catalysed by MPBQ/MSBQ methyltransferase: GlitD10_1410.
- Chorismate => 4-Amino-4-deoxychorismate. Chorismate + L-Glutamine <=> 4-Amino-4-deoxychorismate + L-Glutamate (R01716, EC 2.6.1.85). Catalysed by para-aminobenzoate synthetase component I: GlitD10_2202.
- 2-Methyl-6-phytylquinol => 2,3-Dimethyl-5-phytylquinol. 2-Methyl-6-phytylquinol + S-Adenosyl-L-methionine <=> 2,3-Dimethyl-5-phytylquinol + S-Adenosyl-L-homocysteine (R07501, EC 2.1.1.295). Catalysed by MPBQ/MSBQ methyltransferase: GlitD10_1410.
- Phylloquinone => Phylloquinol. Phylloquinone + NADH + H+ <=> Phylloquinol + NAD+ (R03816, EC 1.6.5.2). Catalysed by NAD(P)H dehydrogenase (quinone): GlitD10_0724.
- Heme => Heme O. Heme + H2O + trans,trans-Farnesyl diphosphate <=> Heme O + Diphosphate (R07411, EC 2.5.1.141). Catalysed by heme o synthase: cyoE (GlitD10_1620).
- Heme O => Heme A. Heme O + H2O + 2 Acceptor <=> Heme A + 2 Reduced acceptor (R07412, EC 1.17.99.9). Catalysed by heme a synthase: GlitD10_1619.
- GTP => 7,8-Dihydroneopterin 3'-triphosphate. GTP + H2O <=> 7,8-Dihydroneopterin 3'-triphosphate + Formate (R00424, EC 3.5.4.16). Catalysed by GTP cyclohydrolase IA: folE (GlitD10_2408).
- 7,8-Dihydroneopterin 3'-triphosphate => 6-Pyruvoyltetrahydropterin. 7,8-Dihydroneopterin 3'-triphosphate <=> 6-Pyruvoyltetrahydropterin + Triphosphate (R04286, EC 4.2.3.12). Catalysed by 6-pyruvoyltetrahydropterin/6-carboxytetrahydropterin synthase: ptpS (GlitD10_2967).
- 4-Methyl-5-(2-phosphooxyethyl)thiazole + 4-Amino-5-hydroxymethyl-2-methylpyrimidine diphosphate => Thiamin monophosphate. 4-Amino-5-hydroxymethyl-2-methylpyrimidine diphosphate + 4-Methyl-5-(2-phosphooxyethyl)thiazole <=> Diphosphate + Thiamin monophosphate (R03223, EC 2.5.1.3). Catalysed by thiamine-phosphate pyrophosphorylase: thiE.
- Menaquinone => Menaquinol. Menaquinone + H+ + NADH <=> Menaquinol + NAD+ (R02964, EC 1.6.5.2). Catalysed by NAD(P)H dehydrogenase (quinone): GlitD10_0724.
- NAD+ => NADP+. ATP + NAD+ <=> ADP + NADP+ (R00104, EC 2.7.1.23). Catalysed by NAD+ kinase: GlitD10_0363, GlitD10_1623.
- Tetrahydrofolate <=> THF-L-glutamate. ATP + Tetrahydrofolate + L-Glutamate <=> ADP + Orthophosphate + THF-L-glutamate (R00942, EC 6.3.2.17). Catalysed by dihydrofolate synthase / folylpolyglutamate synthase: folC.
- UDP-glucuronate <=> UDP-D-galacturonate (R01385, EC 5.1.3.6). Catalysed by UDP-glucuronate 4-epimerase: GlitD10_0162.
- Enzyme N6-(dihydrolipoyl)lysine <=> Enzyme N6-(lipoyl)lysine. Enzyme N6-(dihydrolipoyl)lysine + NAD+ <=> Enzyme N6-(lipoyl)lysine + NADH + H+ (R07618, EC 1.8.1.4). Catalysed by dihydrolipoyl dehydrogenase: lpd (GlitD10_2229).
- L-Methionine => S-Adenosyl-L-methionine. Orthophosphate + Diphosphate + S-Adenosyl-L-methionine <=> ATP + L-Methionine + H2O (R00177, EC 2.5.1.6). Catalysed by S-adenosylmethionine synthetase: metK (GlitD10_2381).
- Cob(I)alamin => Cobamide coenzyme. ATP + Cob(I)alamin <=> Triphosphate + Cobamide coenzyme (R01492, EC 2.5.1.17). Catalysed by cob(I)alamin adenosyltransferase: btuR-1; cob(I)alamin adenosyltransferase: btuR-2, btuR-3.
- L-Cysteine => [Enzyme]-S-sulfanylcysteine. [Enzyme]-cysteine + L-Cysteine <=> [Enzyme]-S-sulfanylcysteine + L-Alanine (R07460, EC 2.8.1.7). Catalysed by cysteine desulfurase: GlitD10_2388, GlitD10_2619.
- Octanoic acid => [Lipoyl-carrier protein E2]-N6-octanoyl-L-lysine. ATP + Octanoic acid + Lipoyl-carrier protein E2 <=> [Lipoyl-carrier protein E2]-N6-octanoyl-L-lysine + AMP + Diphosphate (R12429, EC 6.3.1.20). Catalysed by lipoate---protein ligase: lplA (GlitD10_2976).
- THF-polyglutamate <=> THF-polyglutamate. ATP + THF-polyglutamate(n) + L-Glutamate <=> ADP + Orthophosphate + THF-polyglutamate(n+1) (R04241, EC 6.3.2.17). Catalysed by dihydrofolate synthase / folylpolyglutamate synthase: folC.

Other genes on the map
- folK (GlitD10_2751): 2-amino-4-hydroxy-6-hydroxymethyldihydropteridine pyrophosphokinase [K00950; EC 2.7.6.3]

Modules complete in this genome
- Adenine ribonucleotide biosynthesis, IMP => ADP,ATP (M00049)
- Pyrimidine ribonucleotide biosynthesis, UMP => UDP/UTP,CDP/CTP (M00052)
- NAD biosynthesis, aspartate => quinolinate => NAD (M00115)
- Coenzyme A biosynthesis, pantothenate => CoA (M00120)
- Heme biosynthesis, plants and bacteria, glutamate => heme (M00121)
- Lipoic acid biosynthesis, plants and bacteria, octanoyl-ACP => dihydrolipoyl-E2/H (M00881)
- Biotin biosynthesis, BioU pathway, pimeloyl-ACP/CoA => biotin (M00950)
